A KEGG organism pathway
Organism: Vibrio sp. dhg (Prokaryotes > Bacteria > other Gammaproteobacteria > Vibrio)
Projected from a reference pathway through KEGG orthologs, so not all of it need apply to this organism.
Only part of this genome's gene assignments is listed here.

## Reactions
* Cyclohexane-1-carboxylate => trans-4-Hydroxycyclohexanecarboxylate. Cyclohexane-1-carboxylate + 2 Reduced ferredoxin + Oxygen + 2 H+ <=> trans-4-Hydroxycyclohexanecarboxylate + 2 Oxidized ferredoxin + H2O (R13327, EC 1.14.15.40). Catalysed by 3-phenylpropionate/trans-cinnamate dioxygenase ferredoxin reductase component: DBX26_06755; ferredoxin, 2Fe-2S: fdx (DBX26_02855).
* 2-Hydroxy-2,4-pentadienoate => 4-Hydroxy-2-oxopentanoate. 2-Hydroxy-2,4-pentadienoate + H2O <=> 4-Hydroxy-2-oxopentanoate (R02601, EC 4.2.1.80). Catalysed by 2-keto-4-pentenoate hydratase: DBX26_06955.
* 4-Hydroxy-2-oxopentanoate => Acetaldehyde + Pyruvate. Acetaldehyde + Pyruvate <=> 4-Hydroxy-2-oxopentanoate (R00750, EC 4.1.3.39). Catalysed by 4-hydroxy 2-oxovalerate aldolase: dmpG (DBX26_06965).
* Acetaldehyde <=> Acetyl-CoA. Acetaldehyde + CoA + NAD+ <=> Acetyl-CoA + NADH + H+ (R00228, EC 1.2.1.10). Catalysed by acetaldehyde dehydrogenase: DBX26_06960.
* 3-Oxoadipyl-CoA => Succinyl-CoA + Acetyl-CoA. Succinyl-CoA + Acetyl-CoA <=> CoA + 3-Oxoadipyl-CoA (R00829, EC 2.3.1.16). Catalysed by acetyl-CoA acyltransferase: fadI (DBX26_10280), fadA (DBX26_15545).
* 3,4-Dihydroxybenzoate => 3-Carboxy-cis,cis-muconate. 3,4-Dihydroxybenzoate + Oxygen <=> 3-Carboxy-cis,cis-muconate (R01631, EC 1.13.11.3). Catalysed by protocatechuate 3,4-dioxygenase, beta subunit: DBX26_16020.
* 2-Carboxy-2,5-dihydro-5-oxofuran-2-acetate <=> 2-Oxo-2,3-dihydrofuran-5-acetate. 2-Carboxy-2,5-dihydro-5-oxofuran-2-acetate <=> 2-Oxo-2,3-dihydrofuran-5-acetate + CO2 (R03470, EC 4.1.1.44). Catalysed by 4-carboxymuconolactone decarboxylase: DBX26_23890.
* 3,4-Dihydroxybenzoate => 4-Carboxy-2-hydroxymuconate semialdehyde. 3,4-Dihydroxybenzoate + Oxygen <=> 4-Carboxy-2-hydroxymuconate semialdehyde (R01632, EC 1.13.11.8). Catalysed by protocatechuate 4,5-dioxygenase, alpha chain: DBX26_18380; protocatechuate 4,5-dioxygenase, beta chain: DBX26_18375.
* Parapyruvate => Pyruvate. Parapyruvate <=> 2 Pyruvate (R00008, EC 4.1.3.17). Catalysed by 4-hydroxy-4-methyl-2-oxoglutarate aldolase: ligK (DBX26_18395).
* 4-Hydroxybenzoate <=> 3,4-Dihydroxybenzoate. 4-Hydroxybenzoate + Oxygen + NADPH + H+ <=> 3,4-Dihydroxybenzoate + NADP+ + H2O (R01298, EC 1.14.13.2). Catalysed by p-hydroxybenzoate 3-monooxygenase: pobA (DBX26_18320).
* 3-Hydroxypimeloyl-CoA => 3-Oxopimeloyl-CoA. 3-Hydroxypimeloyl-CoA + NAD+ <=> 3-Oxopimeloyl-CoA + NADH + H+ (R05305, EC 1.1.1.35). Catalysed by 3-hydroxyacyl-CoA dehydrogenase / enoyl-CoA hydratase / 3-hydroxybutyryl-CoA epimerase: DBX26_10275; 3-hydroxyacyl-CoA dehydrogenase / enoyl-CoA hydratase / 3-hydroxybutyryl-CoA epimerase / enoyl-CoA isomerase: fadB (DBX26_15550).
* 3-Oxopimeloyl-CoA => Glutaryl-CoA. 3-Oxopimeloyl-CoA + CoA <=> Glutaryl-CoA + Acetyl-CoA (R05586, EC 2.3.1.16). Catalysed by acetyl-CoA acyltransferase: fadI, fadA.
* Crotonoyl-CoA => (S)-3-Hydroxybutanoyl-CoA. (S)-3-Hydroxybutanoyl-CoA <=> Crotonoyl-CoA + H2O (R03026, EC 4.2.1.17). Catalysed by 3-hydroxyacyl-CoA dehydrogenase / enoyl-CoA hydratase / 3-hydroxybutyryl-CoA epimerase: DBX26_10275; 3-hydroxyacyl-CoA dehydrogenase / enoyl-CoA hydratase / 3-hydroxybutyryl-CoA epimerase / enoyl-CoA isomerase: fadB.
* Acetoacetyl-CoA => Acetyl-CoA. 2 Acetyl-CoA <=> CoA + Acetoacetyl-CoA (R00238, EC 2.3.1.16, 2.3.1.9). Catalysed by acetyl-CoA C-acetyltransferase: DBX26_15825, DBX26_17895, DBX26_19260; acetyl-CoA acyltransferase: fadI, fadA.
* Glutaconyl-1-CoA => Crotonoyl-CoA. Glutaconyl-1-CoA <=> Crotonoyl-CoA + CO2 (R03028, EC 1.3.8.6, 7.2.4.5). Catalysed by carboxybiotin decarboxylase: DBX26_12410.
* 2-Hydroxy-2-hydropyrone-4,6-dicarboxylate => 2-Pyrone-4,6-dicarboxylate. 2-Hydroxy-2-hydropyrone-4,6-dicarboxylate + NAD+ <=> 2-Pyrone-4,6-dicarboxylate + NADH + H+ (R04278, EC 1.1.1.312). Catalysed by 2-hydroxy-4-carboxymuconate semialdehyde hemiacetal dehydrogenase: DBX26_18450.
* 2-Pyrone-4,6-dicarboxylate => (1E)-4-Oxobut-1-ene-1,2,4-tricarboxylate. 2-Pyrone-4,6-dicarboxylate + H2O <=> (1E)-4-Oxobut-1-ene-1,2,4-tricarboxylate (R04277, EC 3.1.1.57). Catalysed by 2-pyrone-4,6-dicarboxylate lactonase: DBX26_18385.
* (1E)-4-Oxobut-1-ene-1,2,4-tricarboxylate => 4-Carboxy-4-hydroxy-2-oxoadipate. 4-Carboxy-4-hydroxy-2-oxoadipate <=> (1E)-4-Oxobut-1-ene-1,2,4-tricarboxylate + H2O (R04478, EC 4.2.1.83). Catalysed by 4-oxalmesaconate hydratase: DBX26_18400.
* 4-Carboxy-4-hydroxy-2-oxoadipate <=> Oxaloacetate + Pyruvate (R00350, EC 4.1.3.17). Catalysed by 4-hydroxy-4-methyl-2-oxoglutarate aldolase: ligK.
* (1E)-4-Oxobut-1-ene-1,2,4-tricarboxylate <=> (1E,3E)-4-Hydroxybuta-1,3-diene-1,2,4-tricarboxylate (R07839, EC 5.3.2.8). Catalysed by 4-oxalomesaconate tautomerase: DBX26_18390.
* 2-Hydroxy-2-hydropyrone-4,6-dicarboxylate => 2-Pyrone-4,6-dicarboxylate. 2-Hydroxy-2-hydropyrone-4,6-dicarboxylate + NADP+ <=> 2-Pyrone-4,6-dicarboxylate + NADPH + H+ (R04279, EC 1.1.1.312). Catalysed by 2-hydroxy-4-carboxymuconate semialdehyde hemiacetal dehydrogenase: DBX26_18450.

The pathway described above: Benzoate degradation - Vibrio sp. dhg
KEGG pathway vid00362
Class: Metabolism > Xenobiotics biodegradation and metabolism
